One subsystem of ST32115_grampos_2022gapclosed (jeremymchacon/comets_protocols), a genome-scale metabolic model of an organism or community that the file does not name: 14 reactions and 24 genes.
The model file names no subsystems; reactions are grouped by the subsystem or pathway that their identifiers have in BiGG, VMH, KEGG or MetaCyc, so a group may be only a fragment of its pathway.

1. Aspartate kinase, EC 2.7.2.4
   L-Aspartate + ATP ⇌ 4-Phospho-L-aspartate + ADP  (cytosol)
   Genes: ST2845482892

2. Aspartate-semialdehyde dehydrogenase, EC 1.2.1.11
   L-Aspartate 4-semialdehyde + NADP+ + Phosphate ⇌ 4-Phospho-L-aspartate + H+ + NADPH  (cytosol)
   Genes: G_ST2845482893 or ST2845486933

3. L-allo-threonine dehydrogenase, EC 1.1.1.381
   L-Allo-threonine + NADP+ ⇌ L-2-Amino-3-oxobutanoate + H+ + NADPH  (cytosol)
   Genes: G_ST2845483099 or ST2845485524

4. Homoserine dehydrogenase (NADPH), EC 1.1.1.3
   L-Homoserine + NADP+ ⇌ L-Aspartate 4-semialdehyde + H+ + NADPH  (cytosol)
   Genes: ST2845483924

5. Dihydrodipicolinate synthase
   L-Aspartate 4-semialdehyde + Pyruvate → 2,3-Dihydrodipicolinate + H+ + 2 H2O  (cytosol)
   Genes: G_ST2845484300 or ST2845484538 or ST2845485815

6. Dihydrodipicolinate reductase (NADPH), EC 1.3.1.26
   2,3-Dihydrodipicolinate + H+ + NADPH → NADP+ + 2,3,4,5-Tetrahydrodipicolinate  (cytosol)
   Genes: ST2845484295

7. Tetrahydrodipicolinate succinylase, EC 2.3.1.117
   H2O + Succinyl-CoA + 2,3,4,5-Tetrahydrodipicolinate → CoA + N-Succinyl-2-L-amino-6-oxoheptanedioate  (cytosol)
   Genes: G_ST2845485543 or ST2845486735

8. Succinyldiaminopimelate transaminase, EC 2.6.1.17
   2-Oxoglutarate + N-Succinyl-LL-2,6-diaminoheptanedioate ⇌ L-Glutamate + N-Succinyl-2-L-amino-6-oxoheptanedioate  (cytosol)
   Genes: G_ST2845482846 or ST2845483687

9. Homoserine kinase, EC 2.7.1.39
   ATP + L-Homoserine → ADP + H+ + O-Phospho-L-homoserine  (cytosol)
   Genes: G_ST2845483926 or ST2845485354

10. Threonine synthase, EC 4.2.3.1
   H2O + O-Phospho-L-homoserine → Phosphate + L-Threonine  (cytosol)
   Genes: G_ST2845482204 or ST2845483925

11. Succinyl-diaminopimelate desuccinylase, EC 3.5.1.18
   H2O + N-Succinyl-LL-2,6-diaminoheptanedioate → LL-2,6-Diaminoheptanedioate + Succinate  (cytosol)
   Genes: G_ST2845483690 or ST2845484920

12. Diaminopimelate epimerase, EC 5.1.1.7
   LL-2,6-Diaminoheptanedioate ⇌ Meso-2,6-Diaminoheptanedioate  (cytosol)
   Genes: ST2845484356

13. Diaminopimelate decarboxylase, EC 4.1.1.20
   Meso-2,6-Diaminoheptanedioate + H+ → CO2 + L-Lysine  (cytosol)
   Genes: G_ST2845481807 or ST2845483923

14. Lysine decarboxylase, EC 4.1.1.18
   H+ + L-Lysine → 1,5-Diaminopentane + CO2  (cytosol)
   Genes: ST2845488254

Genes: G_ST2845482893, ST2845486933, ST2845482892, G_ST2845483099, ST2845485524, G_ST2845481807, ST2845483923, ST2845484356, ST2845484295, G_ST2845484300, ST2845484538, ST2845485815, ST2845483924, G_ST2845483926, ST2845485354, ST2845488254, G_ST2845483690, ST2845484920, G_ST2845482846, ST2845483687, G_ST2845485543, ST2845486735, G_ST2845482204, ST2845483925

Subsystem: Threonine and Lysine Metabolism